# Sulfur relay system - Acinetobacter baumannii AB031
KEGG pathway abaa04122
Organism: Acinetobacter baumannii AB031 (Prokaryotes > Bacteria > other Gammaproteobacteria > Acinetobacter)
The steps and any description are KEGG's general ones. This genome's genes are matched to them by orthology.
Class: Genetic Information Processing > Folding, sorting and degradation

Ubiquitin and ubiquitin-like proteins (Ubls) are signalling messengers that control many cellular functions, such as cell proliferation, apoptosis, and DNA repair. It is suggested that Ub-protein modification evolved from prokaryotic sulfurtransfer systems. Molybdenum cofactor (Moco) and thiamin are sulfur-containing cofactors whose biosynthesis includes a key sulfur transfer step that uses unique sulfur carrier proteins, MoaD and ThiS. Ubiquitin, MoaD, and ThiS are all structurally related proteins whose C-termini are activated through adenylation by homologous E1-like enzymes. s2T biosynthesis may share similar chemistry with Moco and thiamin synthesis. In Saccharomyces cerevisiae, Urm1 and Uba4 function as part of a ubl protein conjugation system, though they have sequence homology to bacterial sulfur-transfer enzymes and the ability to function in sulfur transfer.

Interactions and regulation (reference wiring, genes placed by orthology)
  Key: -> activation, -| inhibition, => induced expression, =| repressed expression, --- binding, -+- dissociation, ..> indirect effect, -/- lost interaction, ... state change.
  IX88_10075 [iscS] -> IX88_01715 [TST]
  IX88_10075 [iscS] -> IX88_04170 [tusA]/IX88_14320 [tusA]
  IX88_04170 [tusA]/IX88_14320 [tusA] -> IX88_12170 [tusD]
  IX88_12170 [tusD] -> IX88_12185 [tusE]
  IX88_12185 [tusE] -> mnmA (binding/association)
  IX88_10075 [iscS] -> IX88_13265 [moeB]

Genes
  IX88_10075: cysteine desulfurase [K04487; EC 2.8.1.7]
  IX88_01715: thiosulfate sulfurtransferase [K01011; EC 2.8.1.1, 2.8.1.2]
  IX88_04170: SirA-like protein [K04085; EC 2.8.1.-]
  IX88_14320: oxidoreductase [K04085; EC 2.8.1.-]
  IX88_12170: sulfur oxidoreductase [K07235; EC 2.8.1.-]
  IX88_12185: sulfite reductase [K11179; EC 2.8.1.-]
  mnmA (IX88_15390): tRNA 2-thiouridylase [K00566; EC 2.8.1.13]
  IX88_12215: molybdenum cofactor biosynthesis protein MoaE [K03635; EC 2.8.1.12]
  IX88_12225: molybdenum cofactor biosynthesis protein MoeA [K03639; EC 4.1.99.22]
  IX88_13265: molybdopterin biosynthesis protein [K21029; EC 2.7.7.80]
  IX88_14335: thiamine biosynthesis protein ThiF [K03154]
